Alternate Carbon and Nitrogen source, Amines and Polyamines Metabolism in an organism or community that the file does not name
Subsystem of SRR9275564.asm1 (Gibbons-Lab/2021_microbiome_course_data), a genome-scale metabolic model of an organism or community that the file does not name. It holds 6 reactions and 1 gene.
The model file names no subsystems; reactions are grouped by the subsystem or pathway that their identifiers have in BiGG, VMH, KEGG or MetaCyc, so a group may be only a fragment of its pathway.

- Choline sulfate + H2O => Choline + H+ + Sulfate in the cytosol. CHOLINE-SULFATASE-RXN (EC 3.1.6.6), encoded by k141_177_30.
- L-Carnitine + NAD+ => 3 dehydrocarnitine + H+ + NADH in the cytosol. Carnitine 3 dehydrogenase, no gene assigned.
- 3 dehydrocarnitine + Succinyl-CoA => 3 dehydrocarnitine coenzyme A + Succinate in the cytosol. 3 oxoacid CoA transferase  Succinyl CoA dehydrocarnitine, no gene assigned.
- CoA + 3 dehydrocarnitine coenzyme A <=> Acetyl-CoA + Glycine betaine coenzyme A in the cytosol. Glycine betaine CoA C acetyltransferase, no gene assigned.
- Glycine betaine coenzyme A + H2O => CoA + Glycine betaine + H+ in the cytosol. Glycine betaine CoA thioesterase, no gene assigned.
- Gamma-glutamyl-gamma-butyraldehyde + H2O + NAD+ <=> Gamma-glutamyl-gamma aminobutyric acid + 2 H+ + NADH in the cytosol. Gamma glutamyl gamma aminobutyric acid dehydrogenase, no gene assigned.